One subsystem of iDT1278_n (alexander-alleman/Azotobactervinelandii_metabolicmodel), a genome-scale metabolic model of an organism or community that the file does not name: 1 reaction.
The model file names no subsystems; reactions are grouped by the subsystem or pathway that their identifiers have in BiGG, VMH, KEGG or MetaCyc, so a group may be only a fragment of its pathway.

Boundary reactions, cytosol, both ways: Growing PHB granule.

Subsystem: Intracellular source/sink